# Porphyrin metabolism - Staphylococcus aureus MS4
KEGG pathway sams00860
Organism: Staphylococcus aureus MS4 (Prokaryotes > Bacteria > Bacilli > Staphylococcus)
The steps and any description are KEGG's general ones. This genome's genes are matched to them by orthology.
Class: Metabolism > Metabolism of cofactors and vitamins

Heme biosynthesis, bacteria, glutamyl-tRNA => coproporphyrin III => heme (module M00926, complete in this genome)
1. L-Glutamyl-tRNA(Glu) => (S)-4-Amino-5-oxopentanoate. L-Glutamyl-tRNA(Glu) + NADPH + H+ <=> (S)-4-Amino-5-oxopentanoate + tRNA(Glu) + NADP+ (R04109, EC 1.2.1.70). Catalysed by glutamyl-tRNA reductase: NI36_08945.
2. (S)-4-Amino-5-oxopentanoate => 5-Aminolevulinate. 5-Aminolevulinate <=> (S)-4-Amino-5-oxopentanoate (R02272, EC 5.4.3.8). Catalysed by glutamate-1-semialdehyde 2,1-aminomutase: NI36_08920.
3. 5-Aminolevulinate => Porphobilinogen. 2 5-Aminolevulinate <=> Porphobilinogen + 2 H2O (R00036, EC 4.2.1.24). Catalysed by porphobilinogen synthase: NI36_08925.
4. Porphobilinogen => Hydroxymethylbilane. 4 Porphobilinogen + H2O <=> Hydroxymethylbilane + 4 Ammonia (R00084, EC 2.5.1.61). Catalysed by hydroxymethylbilane synthase: NI36_08935.
5. Hydroxymethylbilane => Uroporphyrinogen III. Hydroxymethylbilane <=> Uroporphyrinogen III + H2O (R03165, EC 4.2.1.75). Catalysed by uroporphyrinogen-III synthase: NI36_08930.
6. Uroporphyrinogen III => Coproporphyrinogen III. Uroporphyrinogen III <=> Coproporphyrinogen III + 4 CO2 (R03197, EC 4.1.1.37). Catalysed by uroporphyrinogen decarboxylase: NI36_09780.
7. Coproporphyrinogen III => Coproporphyrin III. Coproporphyrinogen III + 3 Oxygen <=> Coproporphyrin III + 3 Hydrogen peroxide (R04178, EC 1.3.3.15). Catalysed by protoporphyrinogen/coproporphyrinogen III oxidase: NI36_09770.
8. Coproporphyrin III => Fe-coproporphyrin III. Fe-coproporphyrin III + 2 H+ <=> Coproporphyrin III + Fe2+ (R11329, EC 4.99.1.9). Catalysed by protoporphyrin/coproporphyrin ferrochelatase: NI36_09775.
9. Fe-coproporphyrin III => Heme. Fe-coproporphyrin III + 2 Hydrogen peroxide <=> Heme + 2 CO2 + 4 H2O (R11522, EC 1.3.98.5). Catalysed by hydrogen peroxide-dependent heme synthase: NI36_02925.

Heme biosynthesis, plants and bacteria, glutamate => heme (module M00121, partly present)
1. L-Glutamate => L-Glutamyl-tRNA(Glu). Reaction R05578. No gene is listed for this step.
2. L-Glutamyl-tRNA(Glu) => (S)-4-Amino-5-oxopentanoate. Reaction R04109 (NI36_08945), as in step 1 of module M00926.
3. (S)-4-Amino-5-oxopentanoate => 5-Aminolevulinate. Reaction R02272 (NI36_08920), as in step 2 of module M00926.
4. 5-Aminolevulinate => Porphobilinogen. Reaction R00036 (NI36_08925), as in step 3 of module M00926.
5. Porphobilinogen => Hydroxymethylbilane. Reaction R00084 (NI36_08935), as in step 4 of module M00926.
6. Hydroxymethylbilane => Uroporphyrinogen III. Reaction R03165 (NI36_08930), as in step 5 of module M00926.
7. Uroporphyrinogen III => Coproporphyrinogen III. Reaction R03197 (NI36_09780), as in step 6 of module M00926.
8. Coproporphyrinogen III => Protoporphyrinogen IX. Reaction R03220 or R06895. No gene is listed for this step.
9. Protoporphyrinogen IX => Protoporphyrin. Protoporphyrinogen IX + 3 Oxygen <=> Protoporphyrin + 3 Hydrogen peroxide (R03222, EC 1.3.3.4). Catalysed by protoporphyrinogen/coproporphyrinogen III oxidase: NI36_09770.
10. Protoporphyrin => Heme. Protoporphyrin + Fe2+ <=> Heme + 2 H+ (R00310, EC 4.98.1.1). Catalysed by protoporphyrin/coproporphyrin ferrochelatase: NI36_09775.

Siroheme biosynthesis, glutamyl-tRNA => siroheme (module M00846, partly present)
1. L-Glutamyl-tRNA(Glu) => (S)-4-Amino-5-oxopentanoate. Reaction R04109 (NI36_08945), as in step 1 of module M00926.
2. (S)-4-Amino-5-oxopentanoate => 5-Aminolevulinate. Reaction R02272 (NI36_08920), as in step 2 of module M00926.
3. 5-Aminolevulinate => Porphobilinogen. Reaction R00036 (NI36_08925), as in step 3 of module M00926.
4. Porphobilinogen => Hydroxymethylbilane. Reaction R00084 (NI36_08935), as in step 4 of module M00926.
5. Hydroxymethylbilane => Uroporphyrinogen III. Reaction R03165 (NI36_08930), as in step 5 of module M00926.
6. Uroporphyrinogen III => Precorrin 2. 2 S-Adenosyl-L-methionine + Uroporphyrinogen III <=> 2 S-Adenosyl-L-homocysteine + Precorrin 2 (R03194, EC 2.1.1.107). Catalysed by uroporphyrin-III C-methyltransferase: NI36_11875.
7. Precorrin 2 => Sirohydrochlorin. Precorrin 2 + NAD+ <=> Sirohydrochlorin + NADH + H+ (R03947, EC 1.3.1.76). Catalysed by precorrin-2 dehydrogenase: NI36_13145.
8. Sirohydrochlorin => Siroheme. Reaction R02864. No gene is listed for this step.

Further reactions
- Uroporphyrinogen I => Coproporphyrinogen I. Uroporphyrinogen I <=> Coproporphyrinogen I + 4 CO2 (R04972, EC 4.1.1.37). Catalysed by uroporphyrinogen decarboxylase: NI36_09780.
- Heme => Heme O. Heme + H2O + trans,trans-Farnesyl diphosphate <=> Heme O + Diphosphate (R07411, EC 2.5.1.141). Catalysed by heme o synthase: NI36_05365.
- Heme O => Heme A. Heme O + H2O + 2 Acceptor <=> Heme A + 2 Reduced acceptor (R07412, EC 1.17.99.9). Catalysed by heme a synthase: NI36_05360.
- Heme => 5-Oxo-delta-bilirubin + Fe2+. Heme + 5 Reduced acceptor + 4 Oxygen <=> 5-Oxo-delta-bilirubin + Fe2+ + Formaldehyde + 5 Acceptor + 4 H2O (R10468, EC 1.14.99.48). Catalysed by heme oxygenase (staphylobilin-producing): NI36_00760, NI36_05470.

Modules complete in this genome
- Heme biosynthesis, bacteria, glutamyl-tRNA => coproporphyrin III => heme (M00926)
